beta-Lactam resistance - Brachyspira pilosicoli 95/1000
KEGG pathway bpo01501
Organism: Brachyspira pilosicoli 95/1000 (Prokaryotes > Bacteria > Spirochaetota > Brachyspira)
Projected from a reference pathway through KEGG orthologs, so not all of it need apply to this organism.
Class: Human Diseases > Drug resistance: antimicrobial

[Interactions and regulation (reference wiring, genes placed by orthology)]
  BP951000_1338 [blaOXA-63] inhibits beta-Lactam antibiotics.
  beta-Lactam antibiotics inhibits BP951000_0358 [mrcA], pbp1, pbp3 and the complex of BP951000_1263 [acrA] + tolC.
  beta-Lactam antibiotics indirectly activates oppA group (oppA, appF, BP951000_1738 [oppA], BP951000_0485 [oppA], BP951000_1907 [oppA], BP951000_0795 [oppA], BP951000_0872 [oppA], BP951000_1158 [oppA], BP951000_1848 [oppA], BP951000_2019 [oppA], BP951000_1621 [oppA], BP951000_0483 [oppA], BP951000_0811 [oppA], BP951000_0016 [oppA], BP951000_0201 [oppA], BP951000_2156 [oppB], BP951000_2157 [oppC]).
  oppA group indirectly activates BP951000_0628 [nagZ].
  BP951000_0704 [bla2] inhibits beta-Lactam antibiotics.

[Genes]
  BP951000_0628: putative anhydromuramoyl-peptide exo-beta-N-acetylglucosaminidase [K01207; EC 3.2.1.52]
  BP951000_1738: extracellular solute-binding protein, family 5 [K15580]
  BP951000_0485: extracellular solute binding protein, family 5 [K15580]
  BP951000_1907: extracellular solute-binding protein, family 5 [K15580]
  BP951000_0795: extracellular solute-binding protein, family 5 [K15580]
  BP951000_0872: extracellular solute binding protein, family 5 [K15580]
  oppA (BP951000_0601): oligopeptide ABC transporter, periplasmic oligopeptide-binding protein [K15580]
  BP951000_1158: oligopeptide ABC transporter, periplasmic oligopeptide-binding protein [K15580]
  BP951000_1848: extracellular solute-binding protein, family 5 [K15580]
  BP951000_2019: extracellular solute-binding protein, family 5 [K15580]
  BP951000_1621: extracellular solute-binding protein, family 5 [K15580]
  oppA (BP951000_1143): oligopeptide ABC transporter, periplasmic oligopeptide-binding protein [K15580]
  BP951000_0483: oligopeptide ABC transporter, periplasmic oligopeptide-binding protein [K15580]
  BP951000_0811: extracellular solute binding protein, family 5 [K15580]
  BP951000_0016: conserved hypothetical protein [K15580]
  BP951000_0201: extracellular solute binding protein, family 5 [K15580]
  BP951000_2156: binding-protein-dependent transport systems inner membrane component [K15581]
  BP951000_2157: binding-protein-dependent transport systems inner membrane component [K15582]
  appF (BP951000_2158): oligopeptide/dipeptide ABC transporter, ATPase subunit [K15583]
  appF (BP951000_2159): oligopeptide/dipeptide ABC transporter, ATPase subunit [K10823]
  BP951000_1263: membrane fusion protein [K03585]
  tolC (BP951000_1821): outer membrane efflux protein [K12340]
  tolC (BP951000_1264): outer membrane protein, TolC [K12340]
  BP951000_0358: putative penicillin-binding protein 1A [K05366; EC 2.4.99.28, 3.4.16.4]
  pbp1 (BP951000_1747): transpeptidase involved in peptidoglycan synthesis penicillin binding protein 2 [K05515; EC 3.4.16.4]
  pbp3 (BP951000_2133): putative penicillin-binding protein 3 [K03587; EC 3.4.16.4]
  BP951000_0704: metallo-beta-lactamase [K17837; EC 3.5.2.6]
  BP951000_1338: class D beta-lactamase [K19212; EC 3.5.2.6]
